# Metabolic pathways - Corynebacterium heidelbergense (part 5 of 5)
KEGG pathway chei01100
Organism: Corynebacterium heidelbergense (Prokaryotes > Bacteria > Actinomycetota > Corynebacterium)
Projected from a reference pathway through KEGG orthologs, so not all of it need apply to this organism.

Further reactions:
* Thiamin diphosphate <=> Thiamin triphosphate. Thiamin diphosphate + ADP <=> Thiamin triphosphate + AMP (R11319, EC 2.7.4.3). Catalysed by adenylate kinase: adk.
* Inositol 1-phosphate <=> myo-Inositol. Inositol 1-phosphate + H2O <=> myo-Inositol + Orthophosphate (R01185, EC 3.1.3.25). Catalysed by myo-inositol-1(or 4)-monophosphatase: impA, suhB2.
* 1-Phosphatidyl-D-myo-inositol <=> Phosphatidyl-myo-inositol monomannoside. GDP-D-mannose + 1-Phosphatidyl-D-myo-inositol <=> GDP + Phosphatidyl-myo-inositol monomannoside (R12038, EC 2.4.1.345). Catalysed by phosphatidyl-myo-inositol alpha-mannosyltransferase: pimA (CHEID_05480).
* Triacylated phosphatidyl-myo-inositol monomannoside <=> Triacylated phosphatidyl-myo-inositol dimannoside. GDP-D-mannose + Triacylated phosphatidyl-myo-inositol monomannoside <=> GDP + Triacylated phosphatidyl-myo-inositol dimannoside (R12041, EC 2.4.1.346). Catalysed by phosphatidyl-myo-inositol dimannoside synthase: pimB (CHEID_03970).
* Phosphatidyl-myo-inositol monomannoside <=> Phosphatidyl-myo-inositol dimannoside. GDP-D-mannose + Phosphatidyl-myo-inositol monomannoside <=> GDP + Phosphatidyl-myo-inositol dimannoside (R12040, EC 2.4.1.346). Catalysed by phosphatidyl-myo-inositol dimannoside synthase: pimB.
* 2-Polyprenyl-6-methoxy-1,4-benzoquinone <=> 2-Polyprenyl-3-methyl-6-methoxy-1,4-benzoquinone. 2-Polyprenyl-6-methoxy-1,4-benzoquinone + S-Adenosyl-L-methionine <=> 2-Polyprenyl-3-methyl-6-methoxy-1,4-benzoquinone + S-Adenosyl-L-homocysteine (R08774). Catalysed by demethylmenaquinone methyltransferase / 2-methoxy-6-polyprenyl-1,4-benzoquinol methylase: ubiE.
* meso-2,6-Diaminoheptanedioate <=> UDP-N-acetylmuramoyl-L-alanyl-gamma-D-glutamyl-meso-2,6-diaminopimelate. ATP + UDP-N-acetylmuramoyl-L-alanyl-D-glutamate + meso-2,6-Diaminoheptanedioate <=> ADP + Orthophosphate + UDP-N-acetylmuramoyl-L-alanyl-gamma-D-glutamyl-meso-2,6-diaminopimelate (R02788, EC 6.3.2.13). Catalysed by UDP-N-acetylmuramoyl-L-alanyl-D-glutamate--2,6-diaminopimelate ligase: murE (CHEID_04070).
* UDP-N-acetylmuramoyl-L-alanyl-gamma-D-glutamyl-meso-2,6-diaminopimelate <=> UDP-N-acetylmuramoyl-L-alanyl-D-glutamyl-6-carboxy-L-lysyl-D-alanyl-D-alanine. ATP + UDP-N-acetylmuramoyl-L-alanyl-gamma-D-glutamyl-meso-2,6-diaminopimelate + D-Alanyl-D-alanine <=> ADP + Orthophosphate + UDP-N-acetylmuramoyl-L-alanyl-D-glutamyl-6-carboxy-L-lysyl-D-alanyl-D-alanine (R04617, EC 6.3.2.10). Catalysed by UDP-N-acetylmuramoyl-tripeptide--D-alanyl-D-alanine ligase: murF (CHEID_04075).
* UDP-N-acetylmuramoyl-L-alanyl-D-glutamyl-6-carboxy-L-lysyl-D-alanyl-D-alanine <=> Undecaprenyl-diphospho-N-acetylmuramoyl-L-alanyl-D-glutamyl-meso-2,6-diaminopimeloyl-D-alanyl-D-alanine. UDP-N-acetylmuramoyl-L-alanyl-D-glutamyl-6-carboxy-L-lysyl-D-alanyl-D-alanine + di-trans,poly-cis-Undecaprenyl phosphate <=> UMP + Undecaprenyl-diphospho-N-acetylmuramoyl-L-alanyl-D-glutamyl-meso-2,6-diaminopimeloyl-D-alanyl-D-alanine (R05630, EC 2.7.8.13). Catalysed by phospho-N-acetylmuramoyl-pentapeptide-transferase: mraY (CHEID_04080).
* Undecaprenyl-diphospho-N-acetylmuramoyl-L-alanyl-D-glutamyl-meso-2,6-diaminopimeloyl-D-alanyl-D-alanine <=> Undecaprenyl-diphospho-N-acetylmuramoyl-(N-acetylglucosamine)-L-alanyl-D-glutamyl-meso-2,6-diaminopimeloyl-D-alanyl-D-alanine. Undecaprenyl-diphospho-N-acetylmuramoyl-L-alanyl-D-glutamyl-meso-2,6-diaminopimeloyl-D-alanyl-D-alanine + UDP-N-acetyl-alpha-D-glucosamine <=> Undecaprenyl-diphospho-N-acetylmuramoyl-(N-acetylglucosamine)-L-alanyl-D-glutamyl-meso-2,6-diaminopimeloyl-D-alanyl-D-alanine + UDP (R05032, EC 2.4.1.227). Catalysed by UDP-N-acetylglucosamine--N-acetylmuramyl-(pentapeptide) pyrophosphoryl-undecaprenol N-acetylglucosamine transferase: murG (CHEID_04095).
* Sucrose <=> D-Glucose + D-Fructose. Sucrose + H2O <=> D-Fructose + D-Glucose (R00801, EC 3.2.1.26). Catalysed by beta-fructofuranosidase: CHEID_07045.
* alpha,alpha-Trehalose <=> D-Glucose. alpha,alpha-Trehalose + Orthophosphate <=> D-Glucose + beta-D-Glucose 1-phosphate (R02727, EC 2.4.1.64). Catalysed by alpha,alpha-trehalose phosphorylase: treP (CHEID_09500).
* UDP-glucose <=> alpha,alpha'-Trehalose 6-phosphate. UDP-glucose + alpha-D-Glucose 6-phosphate <=> UDP + alpha,alpha'-Trehalose 6-phosphate (R02737, EC 2.4.1.15). Catalysed by trehalose 6-phosphate synthase: otsA (CHEID_01740).
* alpha,alpha'-Trehalose 6-phosphate <=> alpha,alpha-Trehalose. alpha,alpha'-Trehalose 6-phosphate + H2O <=> alpha,alpha-Trehalose + Orthophosphate (R02778, EC 3.1.3.12). Catalysed by trehalose 6-phosphate phosphatase: otsB (CHEID_01730).
* Cellobiose <=> D-Glucose. Cellobiose + H2O <=> 2 D-Glucose (R00306, EC 3.2.1.21). Catalysed by beta-glucosidase: bglA.
* Cellodextrin <=> Cellobiose. Cellodextrin + (n-2) H2O <=> (n-2) D-Glucose + Cellobiose (R02887, EC 3.2.1.21). Catalysed by beta-glucosidase: bglA.
* beta-D-Glucoside <=> D-Glucose. beta-D-Glucoside + H2O <=> D-Glucose + ROH (R03527, EC 3.2.1.21). Catalysed by beta-glucosidase: bglA.
* O-Succinyl-L-homoserine <=> 2-Oxobutanoate. O-Succinyl-L-homoserine + H2O <=> 2-Oxobutanoate + Succinate + Ammonia (R00999, EC 2.5.1.48). Catalysed by cystathionine gamma-synthase: metB.
* O-Succinyl-L-homoserine <=> L-Homocysteine. O-Succinyl-L-homoserine + Hydrogen sulfide <=> L-Homocysteine + Succinate (R01288, EC 2.5.1.48). Catalysed by cystathionine gamma-synthase: metB.
* 3-Hydroxyanthranilate <=> Cinnavalininate. 2 3-Hydroxyanthranilate + 4 Oxygen <=> Cinnavalininate + 2 Superoxide + 2 Hydrogen peroxide + 2 H+ (R02670, EC 1.11.1.6). Catalysed by catalase: katA (CHEID_09875).
* Nicotinate D-ribonucleotide <=> Nicotinate. Nicotinate D-ribonucleotide + Diphosphate + ADP + Orthophosphate <=> Nicotinate + 5-Phospho-alpha-D-ribose 1-diphosphate + ATP + H2O + H+ (R01724, EC 6.3.4.21). Catalysed by nicotinate phosphoribosyltransferase: pncB1 (CHEID_02845).
* Nicotinate <=> Nicotinamide. Nicotinamide + H2O <=> Nicotinate + Ammonia (R01268, EC 3.5.1.19). Catalysed by nicotinamidase/pyrazinamidase: sttH (CHEID_07650).
* Nicotinate D-ribonucleoside <=> Nicotinate. Nicotinate D-ribonucleoside + Orthophosphate <=> Nicotinate + alpha-D-Ribose 1-phosphate + H+ (R02295, EC 2.4.2.1). Catalysed by purine-nucleoside phosphorylase: deoD.
* NAD+ <=> NADP+. ATP + NAD+ <=> ADP + NADP+ (R00104, EC 2.7.1.23). Catalysed by NAD+ kinase: ppnK (CHEID_04590).
* dGDP <=> dGTP. dGTP + Pyruvate <=> dGDP + Phosphoenolpyruvate (R01858, EC 2.7.1.40). Catalysed by pyruvate kinase: pyk.
* dGDP <=> dGMP. ATP + dGMP <=> ADP + dGDP (R02090, EC 2.7.4.8). Catalysed by guanylate kinase: gmk.
* L-Alanine <=> D-Alanine (R00401, EC 5.1.1.1). Catalysed by alanine racemase: alr (CHEID_08760).
* Indole <=> L-Tryptophan. L-Serine + Indole <=> L-Tryptophan + H2O (R00674, EC 4.2.1.20). Catalysed by tryptophan synthase alpha chain: trpA; tryptophan synthase beta chain: trpB.
* D-Gluconic acid <=> 6-Phospho-D-gluconate. ATP + D-Gluconic acid <=> ADP + 6-Phospho-D-gluconate (R01737, EC 2.7.1.12). Catalysed by gluconokinase: gntK1 (CHEID_01935), gntK2 (CHEID_02795).
* O-Phospho-L-serine <=> L-Cysteine. O-Phospho-L-serine + Hydrogen sulfide <=> L-Cysteine + Orthophosphate (R07274, EC 2.5.1.47). Catalysed by cysteine synthase: cysK.
* Thymine <=> Thymidine. Thymidine + Orthophosphate <=> Thymine + 2-Deoxy-D-ribose 1-phosphate (R01570, EC 2.4.2.4). Catalysed by thymidine phosphorylase: pdp (CHEID_08960).
* dTTP <=> dTMP. dTTP + H2O <=> dTMP + Diphosphate (R11323, EC 3.6.1.-). Catalysed by nucleoside triphosphate pyrophosphatase: maf.
* 7,8-Diaminononanoate <=> 8-Amino-7-(carboxyamino)nonanoate. 7,8-Diaminononanoate + CO2 <=> 8-Amino-7-(carboxyamino)nonanoate (R12933, EC 6.3.3.3). Catalysed by dethiobiotin synthetase: bioD.
* 3-Hydroxypimeloyl-CoA <=> 3-Oxopimeloyl-CoA. 3-Hydroxypimeloyl-CoA + NAD+ <=> 3-Oxopimeloyl-CoA + NADH + H+ (R05305, EC 1.1.1.35). Catalysed by 3-hydroxyacyl-CoA dehydrogenase / enoyl-CoA hydratase / 3-hydroxybutyryl-CoA epimerase: fadJ.
* Biotin <=> Biotinyl-5'-AMP. ATP + Biotin <=> Diphosphate + Biotinyl-5'-AMP (R01074, EC 6.3.4.15). Catalysed by BirA family transcriptional regulator, biotin operon repressor / biotin---[acetyl-CoA-carboxylase] ligase: birA (CHEID_08470).
* Biotinyl-5'-AMP <=> Holo-[carboxylase]. Biotinyl-5'-AMP + Apo-[carboxylase] <=> AMP + Holo-[carboxylase] (R05145, EC 6.3.4.15). Catalysed by BirA family transcriptional regulator, biotin operon repressor / biotin---[acetyl-CoA-carboxylase] ligase: birA.
* (S)-Allantoin <=> (R)(-)-Allantoin (R03925, EC 5.1.99.3). Catalysed by allantoin racemase: CHEID_09540.
* Urea <=> HCO3-. Urea + 2 H2O <=> HCO3- + 2 Ammonia (R13420, EC 3.5.1.5). Catalysed by urease subunit alpha: ureC (CHEID_05990); urease subunit beta: ureB (CHEID_05995); urease subunit gamma: ureA (CHEID_06005).
* HCO3- <=> CO2. HCO3- + H+ <=> CO2 + H2O (R10092, EC 4.2.1.1). Catalysed by carbonic anhydrase: mtcA2 (CHEID_01590).
* ADP-glucose <=> alpha-Maltose 1-phosphate. ADP-glucose + D-Glucose 1-phosphate <=> ADP + alpha-Maltose 1-phosphate (R11530, EC 2.4.1.342). Catalysed by alpha-maltose-1-phosphate synthase: glgA (CHEID_07040).
* alpha-Maltose 1-phosphate <=> Amylose. alpha-Maltose 1-phosphate + Amylose(n) <=> Orthophosphate + Amylose(n+2) (R09994, EC 2.4.99.16). Catalysed by starch synthase (maltosyl-transferring): glgE (CHEID_06780).
* Maltose <=> D-Glucose. Amylose + n D-Glucose <=> n Maltose (R05196, EC 2.4.1.25). Catalysed by 4-alpha-glucanotransferase: malQ.
* Tetrahydrobiopterin <=> 7,8-Dihydrobiopterin. Tetrahydrobiopterin + NADP+ <=> 7,8-Dihydrobiopterin + NADPH + H+ (R11765, EC 1.5.1.3). Catalysed by dihydrofolate reductase: folA.
* Naringenin <=> Naringenin 7-O-beta-D-glucoside. Naringenin 7-O-beta-D-glucoside + H2O <=> Naringenin + beta-D-Glucose (R13081, EC 3.2.1.21). Catalysed by beta-glucosidase: bglA.
* L-2,4-Diaminobutanoate <=> 1,3-Diaminopropane. L-2,4-Diaminobutanoate <=> 1,3-Diaminopropane + CO2 (R07650, EC 4.1.1.86). Catalysed by L-2,4-diaminobutyrate decarboxylase: ddc (CHEID_08995).
* (S)-4-Hydroxymandelonitrile <=> Dhurrin. Dhurrin + H2O <=> (S)-4-Hydroxymandelonitrile + beta-D-Glucose (R10035, EC 3.2.1.21). Catalysed by beta-glucosidase: bglA.
* Propanoate <=> Propanoyl phosphate. ATP + Propanoate <=> ADP + Propanoyl phosphate (R01353, EC 2.7.2.1). Catalysed by acetate kinase: ackA.
* D-Tagatose 6-phosphate <=> D-Tagatose 1,6-bisphosphate. D-Tagatose 6-phosphate + ATP <=> D-Tagatose 1,6-bisphosphate + ADP (R03236, EC 2.7.1.11). Catalysed by ATP-dependent phosphofructokinase / diphosphate-dependent phosphofructokinase: pfkA.
* myo-Inositol 4-phosphate <=> myo-Inositol. myo-Inositol 4-phosphate + H2O <=> myo-Inositol + Orthophosphate (R01186, EC 3.1.3.25). Catalysed by myo-inositol-1(or 4)-monophosphatase: impA, suhB2.
* Glycerone <=> Glycerol. Glycerol + NAD+ <=> Glycerone + NADH + H+ (R01034, EC 1.1.1.6). Catalysed by glycerol dehydrogenase: gldA (CHEID_07840).
* Creatine <=> Sarcosine. Creatine + H2O <=> Sarcosine + Urea (R01566, EC 3.5.3.3). Catalysed by creatinase: CHEID_09585.
* L-Glutamate 5-semialdehyde <=> L-Glutamate. L-Glutamate 5-semialdehyde + NAD+ + H2O <=> L-Glutamate + NADH + H+ (R00245, EC 1.2.1.88). Catalysed by RHH-type transcriptional regulator, proline utilization regulon repressor / proline dehydrogenase / delta 1-pyrroline-5-carboxylate dehydrogenase: putA.
* 3'-Phosphoadenylyl sulfate <=> Adenylyl sulfate. 3'-Phosphoadenylyl sulfate + H2O <=> Adenylyl sulfate + Orthophosphate (R00508, EC 3.1.3.7). Catalysed by 3'(2'), 5'-bisphosphate nucleotidase: cysQ (CHEID_02580).
* UDP-L-arabinose <=> UDP-L-arabinofuranose (R09009, EC 5.4.99.9). Catalysed by UDP-galactopyranose mutase: glf.
* Raffinose <=> Melibiose. Raffinose + H2O <=> Melibiose + D-Fructose (R02410, EC 3.2.1.26). Catalysed by beta-fructofuranosidase: CHEID_07045.
* Stachyose <=> D-Gal alpha 1->6D-Gal alpha 1->6D-Glucose. Stachyose + H2O <=> D-Gal alpha 1->6D-Gal alpha 1->6D-Glucose + D-Fructose (R03635, EC 3.2.1.26). Catalysed by beta-fructofuranosidase: CHEID_07045.
* sn-Glycerol 3-phosphate <=> Glycerol. sn-Glycerol 3-phosphate + H2O <=> Glycerol + Orthophosphate (R00841, EC 3.1.3.21). Catalysed by glycerol-1-phosphatase: yutF (CHEID_04575).
* sn-Glycerol 3-phosphate <=> Glycerone phosphate. sn-Glycerol 3-phosphate + NAD+ <=> Glycerone phosphate + NADH + H+ (R00842, EC 1.1.1.94). Catalysed by glycerol-3-phosphate dehydrogenase (NAD(P)+): gpsA (CHEID_06365).
* sn-Glycerol 3-phosphate <=> Glycerone phosphate. sn-Glycerol 3-phosphate + NADP+ <=> Glycerone phosphate + NADPH + H+ (R00844, EC 1.1.1.94). Catalysed by glycerol-3-phosphate dehydrogenase (NAD(P)+): gpsA.
* sn-Glycerol 3-phosphate <=> Glycerol. ATP + Glycerol <=> ADP + sn-Glycerol 3-phosphate (R00847, EC 2.7.1.30). Catalysed by glycerol kinase: glpK (CHEID_08505).
* sn-Glycerol 3-phosphate <=> Glycerone phosphate. sn-Glycerol 3-phosphate + FAD <=> Glycerone phosphate + FADH2 (R00848, EC 1.1.5.3). Catalysed by glycerol-3-phosphate dehydrogenase: glpD (CHEID_00305).
* Acylglycerone phosphate <=> O-Alkylglycerone phosphate. Acylglycerone phosphate + Long-chain alcohol <=> O-Alkylglycerone phosphate + Long-chain acid anion (R04311, EC 2.5.1.26). Catalysed by alkyldihydroxyacetonephosphate synthase: CHEID_00310.
* 1,2-Diacyl-sn-glycerol <=> Phosphatidate. ATP + 1,2-Diacyl-sn-glycerol <=> ADP + Phosphatidate (R02240, EC 2.7.1.107). Catalysed by diacylglycerol kinase (ATP): dagK (CHEID_00315).
* CDP-diacylglycerol <=> Phosphatidylglycerophosphate. CDP-diacylglycerol + sn-Glycerol 3-phosphate <=> CMP + Phosphatidylglycerophosphate (R01801, EC 2.7.8.5). Catalysed by CDP-diacylglycerol---glycerol-3-phosphate 3-phosphatidyltransferase: pgsA2 (CHEID_05830).
* Cardiolipin <=> Phosphatidylglycerol. 2 Phosphatidylglycerol <=> Cardiolipin + Glycerol (R07390, EC 2.7.8.-). Catalysed by cardiolipin synthase A/B: cls (CHEID_01370).
* D-Glucose 6-phosphate <=> D-Glucose. ATP + D-Glucose <=> ADP + D-Glucose 6-phosphate (R00299, EC 2.7.1.2). Catalysed by glucokinase: glkA.
* D-Glucose 6-phosphate <=> D-Fructose 6-phosphate (R00771, EC 5.3.1.9). Catalysed by glucose-6-phosphate isomerase: pgi.
* D-Glucose 6-phosphate <=> 1D-myo-Inositol 3-phosphate (R07324, EC 5.5.1.4). Catalysed by myo-inositol-1-phosphate synthase: ino1 (CHEID_10355).
* Cys-Gly <=> Glycine + L-Cysteine. Cys-Gly + H2O <=> L-Cysteine + Glycine (R00899, EC 3.4.11.1, 3.4.11.2). Catalysed by leucyl aminopeptidase: pepA1 (CHEID_03885), pepA2 (CHEID_07055); aminopeptidase N: pepN (CHEID_03195).
* R-S-Cysteinylglycine <=> S-Substituted L-cysteine. R-S-Cysteinylglycine + H2O <=> S-Substituted L-cysteine + Glycine (R04951, EC 3.4.11.1, 3.4.11.2). Catalysed by leucyl aminopeptidase: pepA1, pepA2; aminopeptidase N: pepN.
* Nitroalkane <=> Nitrite. Ethylnitronate + Oxygen + Reduced FMN <=> Acetaldehyde + Nitrite + FMN + H2O (R00025, EC 1.13.12.16). Catalysed by nitronate monooxygenase: CHEID_00410.
* L-Asparagine <=> L-Aspartate. L-Asparagine + H2O <=> L-Aspartate + Ammonia (R00485, EC 3.5.1.1). Catalysed by L-asparaginase: ansA (CHEID_04160).
* L-Asparagine <=> L-Aspartate. ATP + L-Aspartate + L-Glutamine + H2O <=> AMP + Diphosphate + L-Asparagine + L-Glutamate (R00578, EC 6.3.5.4). Catalysed by asparagine synthase (glutamine-hydrolysing): asnB (CHEID_03910).
* ITP <=> IMP. ITP + H2O <=> IMP + Diphosphate (R00720, EC 3.6.1.66). Catalysed by XTP/dITP diphosphohydrolase: CHEID_02955.
* ITP <=> IDP. ATP + IDP <=> ADP + ITP (R00722, EC 2.7.4.6). Catalysed by nucleoside-diphosphate kinase: ndk.
* Ethanol <=> Acetaldehyde. Ethanol + NADP+ <=> Acetaldehyde + NADPH + H+ (R00746, EC 1.1.1.2). Catalysed by alcohol dehydrogenase (NADP+): adhC2 (CHEID_10295).
* Dolichyl phosphate D-mannose <=> GDP-mannose + Dolichyl phosphate. GDP-mannose + Dolichyl phosphate <=> GDP + Dolichyl phosphate D-mannose (R01009, EC 2.4.1.83). Catalysed by dolichol-phosphate mannosyltransferase: CHEID_04860.
* D-Ribose <=> D-Ribose 5-phosphate. ATP + D-Ribose <=> ADP + D-Ribose 5-phosphate (R01051, EC 2.7.1.15). Catalysed by ribokinase: rbsK (CHEID_10385).
* O-Acetyl-L-homoserine <=> L-Homocysteine. O-Acetyl-L-homoserine + Hydrogen sulfide <=> L-Homocysteine + Acetate (R01287, EC 2.5.1.49). Catalysed by O-acetylhomoserine (thiol)-lyase: metZ.
* (R)-S-Lactoylglutathione <=> (R)-Lactate. (R)-S-Lactoylglutathione + H2O <=> Glutathione + (R)-Lactate (R01736, EC 3.1.2.6). Catalysed by hydroxyacylglutathione hydrolase: CHEID_05405.
* O-Acetyl-L-homoserine <=> L-Homoserine. Acetyl-CoA + L-Homoserine <=> CoA + O-Acetyl-L-homoserine (R01776, EC 2.3.1.31). Catalysed by homoserine O-acetyltransferase/O-succinyltransferase: metX.
* O-Acetyl-L-homoserine <=> L-Homocysteine. O-Acetyl-L-homoserine + Thiosulfate + Thioredoxin + H+ <=> L-Homocysteine + Sulfite + Thioredoxin disulfide + Acetate (R02026). Catalysed by cystathionine gamma-synthase: metB; O-acetylhomoserine (thiol)-lyase: metZ.
* (S)-Lactaldehyde <=> Methylglyoxal. (S)-Lactaldehyde + NAD+ <=> Methylglyoxal + NADH + H+ (R10715, EC 1.1.1.6). Catalysed by glycerol dehydrogenase: gldA.
* Nicotinamide-beta-riboside <=> Nicotinamide. Nicotinamide-beta-riboside + Orthophosphate <=> Nicotinamide + alpha-D-Ribose 1-phosphate (R02294, EC 2.4.2.1). Catalysed by purine-nucleoside phosphorylase: deoD.
* Nicotinamide D-ribonucleotide <=> NAD+. ATP + Nicotinamide D-ribonucleotide <=> Diphosphate + NAD+ (R00137, EC 2.7.7.18). Catalysed by nicotinate-nucleotide adenylyltransferase: nadD.
* Nicotinamide D-ribonucleotide <=> Nicotinate D-ribonucleotide. Nicotinamide D-ribonucleotide + H2O <=> Nicotinate D-ribonucleotide + Ammonia (R02322, EC 3.5.1.42). Catalysed by nicotinamide-nucleotide amidase: cinA (CHEID_05825).
* Deoxycytidine <=> Deoxyuridine. Deoxycytidine + H2O <=> Deoxyuridine + Ammonia (R02485, EC 3.5.4.5). Catalysed by cytidine deaminase: cdd.
* Deoxyuridine <=> Uracil. Deoxyuridine + Orthophosphate <=> Uracil + 2-Deoxy-D-ribose 1-phosphate (R02484, EC 2.4.2.4, 2.4.2.1). Catalysed by thymidine phosphorylase: pdp; purine-nucleoside phosphorylase: deoD.
* beta-D-Fructose 6-phosphate <=> alpha-D-Glucose 6-phosphate. alpha-D-Glucose 6-phosphate <=> beta-D-Fructose 6-phosphate (R02740, EC 5.3.1.9). Catalysed by glucose-6-phosphate isomerase: pgi.
* 2-Deoxy-D-ribose 5-phosphate <=> D-Glyceraldehyde 3-phosphate. 2-Deoxy-D-ribose 5-phosphate <=> D-Glyceraldehyde 3-phosphate + Acetaldehyde (R01066, EC 4.1.2.4). Catalysed by deoxyribose-phosphate aldolase: deoC1 (CHEID_01295), deoC2 (CHEID_09465).
* 2-Deoxy-D-ribose 5-phosphate <=> Deoxyribose. 2-Deoxy-D-ribose 5-phosphate + ADP <=> Deoxyribose + ATP (R02750, EC 2.7.1.15). Catalysed by ribokinase: rbsK.
* 3-Oxoacyl-[acyl-carrier protein] <=> (3R)-3-Hydroxyacyl-[acyl-carrier protein]. (3R)-3-Hydroxyacyl-[acyl-carrier protein] + NADP+ <=> 3-Oxoacyl-[acyl-carrier protein] + NADPH + H+ (R02767, EC 1.1.1.100). Catalysed by 3-oxoacyl-[acyl-carrier protein] reductase: fabG2.
* UDP-N-acetylmuramoyl-L-alanine <=> UDP-N-acetylmuramoyl-L-alanyl-D-glutamate. ATP + UDP-N-acetylmuramoyl-L-alanine + D-Glutamate <=> ADP + Orthophosphate + UDP-N-acetylmuramoyl-L-alanyl-D-glutamate (R02783, EC 6.3.2.9). Catalysed by UDP-N-acetylmuramoylalanine--D-glutamate ligase: murD (CHEID_04085).
* UDP-N-acetylmuramoyl-L-alanyl-gamma-D-glutamyl-L-lysine <=> UDPMurNAc(oyl-L-Ala-D-gamma-Glu-L-Lys-D-Ala-D-Ala). ATP + UDP-N-acetylmuramoyl-L-alanyl-gamma-D-glutamyl-L-lysine + D-Alanyl-D-alanine <=> ADP + Orthophosphate + UDPMurNAc(oyl-L-Ala-D-gamma-Glu-L-Lys-D-Ala-D-Ala) (R04573, EC 6.3.2.10). Catalysed by UDP-N-acetylmuramoyl-tripeptide--D-alanyl-D-alanine ligase: murF.
* UDPMurNAc(oyl-L-Ala-D-gamma-Glu-L-Lys-D-Ala-D-Ala) <=> MurAc(oyl-L-Ala-D-gamma-Glu-L-Lys-D-Ala-D-Ala)-diphospho-undecaprenol. UDPMurNAc(oyl-L-Ala-D-gamma-Glu-L-Lys-D-Ala-D-Ala) + di-trans,poly-cis-Undecaprenyl phosphate <=> UMP + MurAc(oyl-L-Ala-D-gamma-Glu-L-Lys-D-Ala-D-Ala)-diphospho-undecaprenol (R05629, EC 2.7.8.13). Catalysed by phospho-N-acetylmuramoyl-pentapeptide-transferase: mraY.
* MurAc(oyl-L-Ala-D-gamma-Glu-L-Lys-D-Ala-D-Ala)-diphospho-undecaprenol <=> Undecaprenyl-diphospho-N-acetylmuramoyl-(N-acetylglucosamine)-L-alanyl-gamma-D-glutamyl-L-lysyl-D-alanyl-D-alanine. MurAc(oyl-L-Ala-D-gamma-Glu-L-Lys-D-Ala-D-Ala)-diphospho-undecaprenol + UDP-N-acetyl-alpha-D-glucosamine <=> Undecaprenyl-diphospho-N-acetylmuramoyl-(N-acetylglucosamine)-L-alanyl-gamma-D-glutamyl-L-lysyl-D-alanyl-D-alanine + UDP (R05662, EC 2.4.1.227). Catalysed by UDP-N-acetylglucosamine--N-acetylmuramyl-(pentapeptide) pyrophosphoryl-undecaprenol N-acetylglucosamine transferase: murG.
* Undecaprenyl-diphospho-N-acetylmuramoyl-(N-acetylglucosamine)-L-alanyl-gamma-D-glutamyl-L-lysyl-D-alanyl-D-alanine <=> Undecaprenyl-diphospho-N-acetylmuramoyl-(N-acetylglucosamine)-L-alanyl-D-isoglutaminyl-L-lysyl-D-alanyl-D-alanine. ATP + Undecaprenyl-diphospho-N-acetylmuramoyl-(N-acetylglucosamine)-L-alanyl-gamma-D-glutamyl-L-lysyl-D-alanyl-D-alanine + Ammonia <=> ADP + Orthophosphate + Undecaprenyl-diphospho-N-acetylmuramoyl-(N-acetylglucosamine)-L-alanyl-D-isoglutaminyl-L-lysyl-D-alanyl-D-alanine (R05030, EC 6.3.5.13). Catalysed by lipid II isoglutaminyl synthase (glutamine-hydrolysing): CHEID_09995; lipid II isoglutaminyl synthase (glutamine-hydrolysing): CHEID_09990.
* XTP <=> Xanthosine 5'-phosphate. XTP + H2O <=> Xanthosine 5'-phosphate + Diphosphate (R02720, EC 3.6.1.66). Catalysed by XTP/dITP diphosphohydrolase: CHEID_02955.
* Pantetheine <=> Pantetheine 4'-phosphate. ATP + Pantetheine <=> ADP + Pantetheine 4'-phosphate (R02971, EC 2.7.1.33). Catalysed by type I pantothenate kinase: coaA.
* 3-Mercaptolactate <=> Mercaptopyruvate. 3-Mercaptolactate + NAD+ <=> Mercaptopyruvate + NADH + H+ (R03104, EC 1.1.1.27). Catalysed by L-lactate dehydrogenase: ldhA.
* UDP-N-acetylmuramoyl-L-alanine <=> UDP-N-acetylmuramate. ATP + UDP-N-acetylmuramate + L-Alanine <=> ADP + Orthophosphate + UDP-N-acetylmuramoyl-L-alanine (R03193, EC 6.3.2.8). Catalysed by UDP-N-acetylmuramate--alanine ligase: murC (CHEID_04100).
* O-Acetyl-L-homoserine <=> L-Cystathionine. O-Acetyl-L-homoserine + L-Cysteine <=> L-Cystathionine + Acetate (R03217, EC 2.5.1.48). Catalysed by cystathionine gamma-synthase: metB.
* Carbamate <=> Carbamoyl phosphate. ATP + Carbamate <=> ADP + Carbamoyl phosphate (R01395, EC 6.3.5.5). Catalysed by carbamoyl-phosphate synthase large subunit: carB; carbamoyl-phosphate synthase small subunit: carA2.
* D-Allose 6-phosphate <=> D-Allulose 6-phosphate (R09030, EC 5.3.1.6). Catalysed by ribose 5-phosphate isomerase B: rpiB.
* L-Selenocysteine <=> L-Alanine + Hydrogen selenide. L-Selenocysteine + Reduced acceptor <=> Hydrogen selenide + L-Alanine + Acceptor (R03599, EC 4.4.1.16). Catalysed by cysteine desulfurase / selenocysteine lyase: csd1 (CHEID_05080).
* Glutaminyl-tRNA <=> L-Glutamyl-tRNA(Gln). Glutaminyl-tRNA + L-Glutamate + Orthophosphate + ADP <=> L-Glutamyl-tRNA(Gln) + L-Glutamine + ATP + H2O (R03905, EC 6.3.5.7). Catalysed by aspartyl-tRNA(Asn)/glutamyl-tRNA(Gln) amidotransferase subunit A: gatA (CHEID_06665); aspartyl-tRNA(Asn)/glutamyl-tRNA(Gln) amidotransferase subunit B: gatB (CHEID_06635); aspartyl-tRNA(Asn)/glutamyl-tRNA(Gln) amidotransferase subunit C: gatC (CHEID_06670).
* 3-Hydroxyisovaleryl-CoA <=> 3-Methylcrotonyl-CoA. 3-Hydroxyisovaleryl-CoA <=> 3-Methylcrotonyl-CoA + H2O (R04137, EC 4.2.1.17). Catalysed by enoyl-CoA hydratase: echA1; 3-hydroxyacyl-CoA dehydrogenase / enoyl-CoA hydratase / 3-hydroxybutyryl-CoA epimerase: fadJ.
* (2S,3S)-3-Hydroxy-2-methylbutanoyl-CoA <=> 2-Methylacetoacetyl-CoA. (2S,3S)-3-Hydroxy-2-methylbutanoyl-CoA + NAD+ <=> 2-Methylacetoacetyl-CoA + NADH + H+ (R04203, EC 1.1.1.35). Catalysed by 3-hydroxyacyl-CoA dehydrogenase / enoyl-CoA hydratase / 3-hydroxybutyryl-CoA epimerase: fadJ.
* (2S,3S)-3-Hydroxy-2-methylbutanoyl-CoA <=> 2-Methylbut-2-enoyl-CoA. (2S,3S)-3-Hydroxy-2-methylbutanoyl-CoA <=> 2-Methylbut-2-enoyl-CoA + H2O (R04204, EC 4.2.1.17). Catalysed by enoyl-CoA hydratase: echA1; 3-hydroxyacyl-CoA dehydrogenase / enoyl-CoA hydratase / 3-hydroxybutyryl-CoA epimerase: fadJ.
* 2-Methylbut-2-enoyl-CoA <=> (S)-2-Methylbutanoyl-CoA. (S)-2-Methylbutanoyl-CoA + Acceptor <=> 2-Methylbut-2-enoyl-CoA + Reduced acceptor (R03172, EC 1.3.8.7). Catalysed by acyl-CoA dehydrogenase: acrC1.
* L-Selenocysteine <=> L-Selenocystathionine. O-Phosphorylhomoserine + L-Selenocysteine <=> L-Selenocystathionine + Orthophosphate (R04944, EC 2.5.1.48). Catalysed by cystathionine gamma-synthase: metB.
* L-Selenocystathionine <=> Selenohomocysteine. L-Selenocystathionine + H2O <=> Selenohomocysteine + Ammonia + Pyruvate (R04941, EC 4.4.1.13). Catalysed by cysteine-S-conjugate beta-lyase: patB.
* Selenohomocysteine <=> L-Selenomethionine. Selenohomocysteine + 5-Methyltetrahydropteroyltri-L-glutamate <=> L-Selenomethionine + Tetrahydropteroyltri-L-glutamate (R09365, EC 2.1.1.14). Catalysed by 5-methyltetrahydropteroyltriglutamate--homocysteine methyltransferase: metE.
* L-Selenomethionine <=> Selenomethionyl-tRNA(Met). ATP + L-Selenomethionine + tRNA(Met) <=> AMP + Diphosphate + Selenomethionyl-tRNA(Met) (R04773, EC 6.1.1.10). Catalysed by methionyl-tRNA synthetase: metG (CHEID_07935).
* L-Selenocysteine <=> L-Selenocystathionine. O-Succinyl-L-homoserine + L-Selenocysteine <=> L-Selenocystathionine + Succinate (R04946, EC 2.5.1.48). Catalysed by cystathionine gamma-synthase: metB.
* Linamarin <=> Acetone cyanohydrin. Linamarin + H2O <=> Acetone cyanohydrin + beta-D-Glucose (R10040, EC 3.2.1.21). Catalysed by beta-glucosidase: bglA.
* Propane-1,2-diol <=> Hydroxyacetone. Propane-1,2-diol + NAD+ <=> Hydroxyacetone + NADH + H+ (R10717, EC 1.1.1.6). Catalysed by glycerol dehydrogenase: gldA.
* (S)-2-Aminobutanoate <=> 2-Oxobutanoate. (S)-2-Aminobutanoate + 2-Oxoglutarate <=> 2-Oxobutanoate + L-Glutamate (R10991, EC 2.6.1.42). Catalysed by branched-chain amino acid aminotransferase: ilvE2, ilvE3.
* Daidzin <=> Daidzein. Daidzin + H2O <=> Daidzein + beta-D-Glucose (R13051, EC 3.2.1.21). Catalysed by beta-glucosidase: bglA.

Other genes on the map:
* atpB (CHEID_06840): ATP synthase subunit a [K02108]
* atpF (CHEID_06830): ATP synthase subunit b [K02109]
* atpE (CHEID_06835): ATP synthase subunit c [K02110]
* atpA (CHEID_06820): ATP synthase subunit alpha [K02111; EC 7.1.2.2, 7.2.2.1]
* atpD (CHEID_06810): ATP synthase subunit beta [K02112; EC 7.1.2.2, 7.2.2.1]
* atpH (CHEID_06825): ATP synthase subunit delta [K02113]
* atpC (CHEID_06805): ATP synthase epsilon chain [K02114]
* atpG (CHEID_06815): ATP synthase gamma chain [K02115]
* ctaD (CHEID_02825): Cytochrome c oxidase subunit 1 [K02274; EC 7.1.1.9]
* ctaC (CHEID_03915): Cytochrome c oxidase subunit 2 precursor [K02275; EC 7.1.1.9]
* ctaE (CHEID_03935): Cytochrome c oxidase subunit 3 [K02276; EC 7.1.1.9]
* pbpB (CHEID_04065): Penicillin-binding protein PbpB [K03587; EC 3.4.16.4]
* CHEID_04740: NADH dehydrogenase-like protein [K03885; EC 1.6.5.9]
* qcrC (CHEID_03940): Menaquinol-cytochrome c reductase cytochrome c subunit [K03889; EC 7.1.1.8]
* aioB (CHEID_03945): Arsenite oxidase subunit AioB precursor [K03890; EC 7.1.1.8]
* petB (CHEID_03950): Cytochrome b6 [K03891; EC 7.1.1.8]
* pbpA (CHEID_00165): Penicillin-binding protein A [K05364]
* dacB (CHEID_01445): D-alanyl-D-alanine carboxypeptidase DacB precursor [K07259; EC 3.4.16.4, 3.4.21.-]
* ppsA (CHEID_00735): Phthiocerol/phenolphthiocerol synthesis polyketide synthase type I PpsA [K12437]
* aftA (CHEID_00475): Arabinofuranosyltransferase AftA [K13686; EC 2.4.2.46]
* ctaF (CHEID_03920): Cytochrome c oxidase polypeptide 4 [K27109; EC 7.1.1.9]
* lytR (CHEID_08365): Transcriptional regulator LytR [K27775]

Modules complete in this genome:
* Valine/isoleucine biosynthesis, pyruvate => valine / 2-oxobutanoate => isoleucine (M00019)
* Serine biosynthesis, glycerate-3P => serine (M00020)
* Cysteine biosynthesis, serine => cysteine (M00021)
* Tetrahydrofolate biosynthesis, GTP => THF (M00126)
* Histidine biosynthesis, PRPP => histidine (M00026)
* Ornithine biosynthesis, glutamate => ornithine (M00028)
* De novo purine biosynthesis, PRPP + glutamine => IMP (M00048)
* Adenine ribonucleotide biosynthesis, IMP => ADP,ATP (M00049)
* Guanine ribonucleotide biosynthesis, IMP => GDP,GTP (M00050)
* Pyrimidine ribonucleotide biosynthesis, UMP => UDP/UTP,CDP/CTP (M00052)
* Deoxyribonucleotide biosynthesis, ADP/GDP/CDP/UDP => dATP/dGTP/dCTP/dUTP (M00053)
* beta-Oxidation, acyl-CoA synthesis (M00086)
* C1-unit interconversion, prokaryotes (M00140)
* Citrate cycle, first carbon oxidation, oxaloacetate => 2-oxoglutarate (M00010)
* Citrate cycle, second carbon oxidation, 2-oxoglutarate => oxaloacetate (M00011)
* Glyoxylate cycle (M00012)
* Glycolysis, core module involving three-carbon compounds (M00002)
* Gluconeogenesis, oxaloacetate => fructose-6P (M00003)
* Pentose phosphate pathway (Pentose phosphate cycle) (M00004)
* PRPP biosynthesis, ribose-5P => PRPP (M00005)
* Pentose phosphate pathway, oxidative phase, glucose-6P => ribulose-5P (M00006)
* Glycolysis (Embden-Meyerhof pathway), glucose => pyruvate (M00001)
* Pentose phosphate pathway, non-oxidative phase, fructose-6P => ribose-5P (M00007)
* Citrate cycle (TCA cycle, Krebs cycle) (M00009)
* Proline biosynthesis, glutamate => proline (M00015)
* Lysine biosynthesis, succinyl-DAP pathway, aspartate => lysine (M00016)
* Methionine biosynthesis, aspartate => homoserine => methionine (M00017)
* Threonine biosynthesis, aspartate => homoserine => threonine (M00018)
* Coenzyme A biosynthesis, pantothenate => CoA (M00120)
* Biotin biosynthesis, pimeloyl-ACP/CoA => biotin (M00123)
* Cytochrome bc1 complex respiratory unit (M00151)
* Cytochrome c oxidase, prokaryotes (M00155)
* UDP-Glc biosynthesis, Glc => UDP-Glc (M00549)
* Betaine biosynthesis, choline => betaine (M00555)
* Glycine cleavage system (M00621)
* Galactose degradation, Leloir pathway, galactose => alpha-D-glucose-1P (M00632)
* UDP-Gal biosynthesis, Gal => UDP-Gal (M00554)
* Isoleucine biosynthesis, threonine => 2-oxobutanoate => isoleucine (M00570)
* F-type ATPase, prokaryotes and chloroplasts (M00157)
* Phosphate acetyltransferase-acetate kinase pathway, acetyl-CoA => acetate (M00579)
* Leucine biosynthesis, 2-oxoisovalerate => 2-oxoisocaproate (M00432)
* CAM (Crassulacean acid metabolism), dark (M00168)
* Pyruvate oxidation, pyruvate => acetyl-CoA (M00307)
* Arginine biosynthesis, ornithine => arginine (M00844)
* dTDP-L-Rha biosynthesis, Glc-1P => dTDP-L-Rha (M00793)
* Lipoic acid biosynthesis, plants and bacteria, octanoyl-ACP => dihydrolipoyl-E2/H (M00881)
* Pyrimidine deoxyribonucleotide biosynthesis, UDP => dTTP (M00938)
* Proline degradation, proline => glutamate (M00970)
* Heme biosynthesis, bacteria, glutamyl-tRNA => coproporphyrin III => heme (M00926)
* UDP-GlcNAc biosynthesis, prokaryotes, Fru-6P => UDP-GlcNAc (M00909)
* Pyridoxal phosphate biosynthesis, R5P + glyceraldehyde-3P + glutamine => pyridoxal-P (M00916)
* UDP-MurNAc biosynthesis, Fru-6P => UDP-MurNAc (M00995)
* Galactofuranan biosynthesis, decaprenyl phosphate + UDP-GlcNAc (+ dTDP-Rha/UDP-Galf) => GL-5 (M00888)
* UDP-Galf biosynthesis, UDP-Glc => UDP-Galf (M01004)
* GDP-Man biosynthesis, Fru-6P => GDP-Man (M01000)

Related pathways:
* Glycolysis / Gluconeogenesis; Citrate cycle (TCA cycle); Pentose phosphate pathway; Pentose and glucuronate interconversions; Fructose and mannose metabolism; Galactose metabolism; Fatty acid biosynthesis; Fatty acid degradation; Mycolic acid biosynthesis; Ubiquinone and other terpenoid-quinone biosynthesis; Oxidative phosphorylation; Arginine biosynthesis; Purine metabolism; Pyrimidine metabolism; Alanine, aspartate and glutamate metabolism; Glycine, serine and threonine metabolism; Monobactam biosynthesis; Cysteine and methionine metabolism; Valine, leucine and isoleucine degradation; Valine, leucine and isoleucine biosynthesis; Lysine biosynthesis; Lysine degradation; Arginine and proline metabolism; Carbapenem biosynthesis; Histidine metabolism; Tyrosine metabolism; Phenylalanine metabolism; Benzoate degradation; Tryptophan metabolism; Phenylalanine, tyrosine and tryptophan biosynthesis; Novobiocin biosynthesis; beta-Alanine metabolism; Taurine and hypotaurine metabolism; Selenocompound metabolism; Cyanoamino acid metabolism; D-Amino acid metabolism; Glutathione metabolism; Starch and sucrose metabolism; Other types of O-glycan biosynthesis; Mannose type O-glycan biosynthesis; Amino sugar and nucleotide sugar metabolism; Streptomycin biosynthesis; Polyketide sugar unit biosynthesis; Acarbose and validamycin biosynthesis; O-Antigen nucleotide sugar biosynthesis; O-Antigen repeat unit biosynthesis; Exopolysaccharide biosynthesis; Peptidoglycan biosynthesis; Teichoic acid biosynthesis; Glycerolipid metabolism; Inositol phosphate metabolism; Glycerophospholipid metabolism; Arabinogalactan biosynthesis - Mycobacterium; alpha-Linolenic acid metabolism; Pyruvate metabolism; Aminobenzoate degradation; Glyoxylate and dicarboxylate metabolism; Propanoate metabolism; Butanoate metabolism; C5-Branched dibasic acid metabolism; One carbon pool by folate; Methane metabolism; Carbon fixation by Calvin cycle; Other carbon fixation pathways; Thiamine metabolism; Riboflavin metabolism; Vitamin B6 metabolism; Nicotinate and nicotinamide metabolism; Pantothenate and CoA biosynthesis; Biotin metabolism; Lipoic acid metabolism; Folate biosynthesis; Porphyrin metabolism; Terpenoid backbone biosynthesis; Carotenoid biosynthesis; Pinene, camphor and geraniol degradation; Nitrogen metabolism; Sulfur metabolism; Caprolactam degradation; Degradation of flavonoids; Biosynthesis of various plant secondary metabolites; Biosynthesis of unsaturated fatty acids; Biosynthesis of siderophore group nonribosomal peptides
